Glycerolipid metabolism - Stenotrophomonas maltophilia JV3
KEGG pathway buj00561
Organism: Stenotrophomonas maltophilia JV3 (Prokaryotes > Bacteria > other Gammaproteobacteria > Stenotrophomonas)
The steps and any description are KEGG's general ones. This genome's genes are matched to them by orthology.
Class: Metabolism > Lipid metabolism

[Reactions]
* sn-Glycerol 3-phosphate => 1-Acyl-sn-glycerol 3-phosphate. sn-Glycerol 3-phosphate + Acyl-CoA <=> 1-Acyl-sn-glycerol 3-phosphate + CoA (R00851, EC 2.3.1.15). Catalysed by glycerol-3-phosphate O-acyltransferase: BurJV3_0055.
* Glycerol => sn-Glycerol 3-phosphate. ATP + Glycerol <=> ADP + sn-Glycerol 3-phosphate (R00847, EC 2.7.1.30). Catalysed by glycerol kinase: BurJV3_3567.
* 1,2-Diacyl-sn-glycerol => Phosphatidate. ATP + 1,2-Diacyl-sn-glycerol <=> ADP + Phosphatidate (R02240, EC 2.7.1.107). Catalysed by diacylglycerol kinase (ATP): BurJV3_0667, BurJV3_2319.
* D-Glycerate => 3-Phospho-D-glycerate. ATP + D-Glycerate <=> ADP + 3-Phospho-D-glycerate (R01514, EC 2.7.1.31). Catalysed by D-glycerate 3-kinase: BurJV3_3062.
* Glycerol <=> D-Glyceraldehyde. Glycerol + NADP+ <=> D-Glyceraldehyde + NADPH + H+ (R01041, EC 1.1.1.2). Catalysed by alcohol dehydrogenase (NADP+): BurJV3_3434.
